Reactions with no subsystem in an organism or community that the file does not name
Subsystem of SRR9220450.asm1 (Gibbons-Lab/2021_microbiome_course_data), a genome-scale metabolic model of an organism or community that the file does not name. It holds 46 reactions and 48 genes.

- Nicotinamide adenine dinucleotide - reduced + Phenylacetaldehyde <-> Nicotinamide adenine dinucleotide + Phenylethyl alcohol in the cytosol. Aryl alcohol dehydrogenase, encoded by k141_22_16.
- Decanoyl-CoA (n-C10:0CoA) + Nicotinamide adenine dinucleotide -> Trans-Dec-2-enoyl-CoA + H+ + Nicotinamide adenine dinucleotide - reduced in the cytosol. Acyl-CoA dehydrogenase (decanoyl-CoA) (EC 1.3.99.3), encoded by k141_75_32.
- Dodecanoyl-CoA (n-C12:0CoA) + Nicotinamide adenine dinucleotide -> Trans-Dodec-2-enoyl-CoA + H+ + Nicotinamide adenine dinucleotide - reduced in the cytosol. Acyl-CoA dehydrogenase (dodecanoyl-CoA), encoded by k141_75_32.
- Citrate <-> Cis-Aconitate + H2O in the cytosol. Aconitase I, encoded by k141_98_83.
- Cis-Aconitate + H2O <-> Isocitrate in the cytosol. Aconitase II, encoded by k141_98_83.
- 3'-Phosphoadenylylselenate + Reduced thioredoxin -> 2 H+ + Adenosine 3',5'-bisphosphate + Selenite + Oxidized thioredoxin in the cytosol. Phosphoadenylyl selenate reductase  thioredoxin, encoded by k141_119_6 or k141_18_47 or k141_44_17.
- 5-amino-1-(5-phospho-D-ribosyl)imidazole + ATP + CO2 + H2O -> 5-Carboxyamino-1-(5-phospho-D-ribosyl)imidazole + ADP + 2 H+ + Phosphate in the cytosol. Phosphoribosylaminoimidazole carboxylase, encoded by k141_18_24.
- 5-Carboxyamino-1-(5-phospho-D-ribosyl)imidazole -> 5-amino-1-(5-phospho-D-ribosyl)imidazole-4-carboxylate in the cytosol. Phosphoribosylaminoimidazole carboxymutase, encoded by k141_18_23.
- Chorismate + Ammonia -> Anthranilate + H2O + Pyruvate in the cytosol. Anthranilate synthase (NH3), encoded by k141_26_173 and k141_34_98.
- 2 H+ + Pyruvate + Thiamine diphosphate -> 2-(alpha-Hydroxyethyl)thiamine diphosphate + CO2 in the cytosol. Pyruvate acetaldehydetransferase (decarboxylating), encoded by k141_124_109 and k141_44_29 and k141_98_120.
- 2-(alpha-Hydroxyethyl)thiamine diphosphate + 2-Oxobutanoate -> (S)-2-Aceto-2-hydroxybutanoate + H+ + Thiamine diphosphate in the cytosol. 2-aceto-2-hydroxybutanoate synthase, encoded by k141_124_109 and k141_44_29 and k141_98_120.
- 2-(alpha-Hydroxyethyl)thiamine diphosphate <-> Acetaldehyde + Thiamine diphosphate in the cytosol. PDC, no gene assigned.
- 0.000223 10-Formyltetrahydrofolate + 0.513689 L-Alanine + 0.000223 S-Adenosyl-L-methionine + 0.295792 L-Arginine + 0.241055 L-Asparagine + 0.241055 L-Aspartate + 54.1248 ATP + 0.005205 Calcium + 0.005205 Chloride + 0.000576 Coenzyme A + 0.0001 Co2+ + 0.133508 CTP + 0.000709 Copper + 0.09158 L-Cysteine + 0.026166 DATP + 0.027017 DCTP + 0.027017 DGTP + 0.026166 DTTP + 0.000223 Flavin adenine dinucleotide oxidized + 0.006715 Fe2+ + 0.007808 Iron (Fe3+) + 0.26316 L-Glutamine + 0.26316 L-Glutamate + 0.612638 Glycine + 0.215096 GTP + 48.6015 H2O + 0.094738 L-Histidine + 0.290529 L-Isoleucine + 0.195193 Potassium + 0.450531 L-Leucine + 0.343161 L-Lysine + 0.153686 L-Methionine + 0.008675 Magnesium + 0.000223 5,10-Methylenetetrahydrofolate + 0.000691 Manganese + 0.0001 Menaquinol 8 + 0.001831 Nicotinamide adenine dinucleotide + 0.000447 Nicotinamide adenine dinucleotide phosphate + 0.185265 L-Phenylalanine + 0.221055 L-Proline + 0.000223 Pyridoxal 5'-phosphate + 0.000223 Riboflavin C17H20N4O6 + 0.215792 L-Serine + 0.004338 Sulfate + 0.000223 5,6,7,8-Tetrahydrofolate + 0.000223 Thiamine diphosphate + 0.253687 L-Threonine + 0.056843 L-Tryptophan + 0.137896 L-Tyrosine + 0.1 Undecaprenyl-diphospho-N-acetylmuramoyl-(N-acetylglucosamine)-L-ala-D-glu-meso-2,6-diaminopimeloyl-D-ala-D-ala + 0.144104 UTP + 0.423162 L-Valine + 0.000341 Zinc -> 53.95 ADP + 53.95 H+ + 53.9457 Phosphate + 0.773903 Diphosphate in the cytosol. Biomass reaction, no gene assigned.
- 2-(alpha-Hydroxyethyl)thiamine diphosphate + Pyruvate -> (S)-2-Acetolactate + H+ + Thiamine diphosphate in the cytosol. Acetolactate synthase, encoded by k141_124_109 and k141_44_29 and k141_98_120.
- 2 H+ + Nicotinamide adenine dinucleotide - reduced + Ammonia + Pyruvate -> L-Alanine + H2O + Nicotinamide adenine dinucleotide in the cytosol. L-alanine dehydrogenase, encoded by k141_60_367.
- L-Asparagine + H2O -> L-Aspartate + H+ + Ammonia in the cytosol. L-asparaginase, encoded by k141_56_61.
- L-Aspartate + H2O + O2 -> Hydrogen peroxide + H+ + Ammonia + Oxaloacetate in the cytosol. L-aspartate oxidase (deaminating; oxaloacetate), encoded by k141_124_312.
- 2 Hydrogen peroxide -> 2 H2O + O2 in the periplasm. Catalase  periplasm, encoded by k141_60_238.
- ATP + CO2 + Ammonia -> ADP + Carbamoyl phosphate + H+ in the cytosol. Carbamate kinase, encoded by k141_18_25.
- ATP + Ammonia + UTP -> ADP + CTP + H+ + Phosphate in the cytosol. CTP synthase (NH3), encoded by k141_118_386.
- Cyanate + 2 H+ + Bicarbonate -> 2 CO2 + Ammonia in the cytosol. Cyanate aminohydrolase, encoded by k141_99_6.
- Dihydromonapterin + H+ + Nicotinamide adenine dinucleotide - reduced -> Nicotinamide adenine dinucleotide + Tetrahydromonapterin in the cytosol. Dihydromonapterin reductase, encoded by k141_113_6.
- 2 5 Diamino 6 hydroxy 4 5 phosphoribosylamino pyrimidine + H2O -> 5-Amino-6-(5'-phosphoribosylamino)uracil + Ammonia in the cytosol. Diaminohydroxyphosphoribosylaminopyrimidine deaminase, encoded by k141_18_134.
- N2-Formyl-N1-(5-phospho-D-ribosyl)glycinamide + 2 H+ + 5,6,7,8-Tetrahydrofolate -> N1-(5-Phospho-D-ribosyl)glycinamide + H2O + 5,10-Methenyltetrahydrofolate in the cytosol. FGFT, encoded by k141_124_234 or k141_60_120.
- Flavodoxin (oxidized) - obsolete + H+ + Nicotinamide adenine dinucleotide phosphate - reduced -> Flavodoxin (reduced) - obsolete + Nicotinamide adenine dinucleotide phosphate in the cytosol. Flavodoxin reductase (NADPH) (EC 1.19.1.1), encoded by (k141_118_260 and k141_71_55) or (k141_41_92 and k141_71_55).
- H+ + Bicarbonate <-> Carbonic acid in the cytosol. Carboxylic acid dissociation, spontaneous (no gene).
- L-Histidinol + Nicotinamide adenine dinucleotide -> 2 H+ + L-Histidinal + Nicotinamide adenine dinucleotide - reduced in the cytosol. Histidinol dehydrogenase, encoded by k141_96_224.
- H2O + L-Histidinal + Nicotinamide adenine dinucleotide -> H+ + L-Histidine + Nicotinamide adenine dinucleotide - reduced in the cytosol. Histidinal dehydrogenase, encoded by k141_96_224.
- H2O + 4 Porphobilinogen -> 4 H+ + Hydroxymethylbilane + 4 Ammonia in the cytosol. Hydroxymethylbilane synthase, encoded by k141_78_50.
- H+ + L-Malate -> CO2 + L-Lactate in the cytosol. Malolactic enzyme, encoded by k141_22_15.
- 2-C-methyl-D-erythritol 2,4-cyclodiphosphate + 2 Reduced ferredoxin + H+ -> 2 Oxidized ferredoxin + 1-hydroxy-2-methyl-2-(E)-butenyl 4-diphosphate + H2O in the cytosol. 2C-methyl-D-erythritol 2,4 cyclodiphosphate dehydratase (FRDX), encoded by k141_124_253.
- Hydrogen peroxide + H+ + Nicotinamide adenine dinucleotide - reduced -> 2 H2O + Nicotinamide adenine dinucleotide in the cytosol. NADH peroxidase (EC 1.11.1.1), encoded by k141_118_460 or (k141_41_26 and k141_41_27).
- H+ + Nicotinamide adenine dinucleotide - reduced + O2 -> Hydrogen peroxide + Nicotinamide adenine dinucleotide in the cytosol. NADH oxidase (EC 1.6.3.1, 1.6.3.3), encoded by k141_118_460 or k141_41_27.
- H2O + Phosphonate -> Hydrogen + Phosphate in the periplasm. Phosphonate hydrogenase (periplasm), encoded by k141_18_165.
- Farnesyl diphosphate + 4 Isopentenyl diphosphate -> All-trans-Heptaprenyl diphosphate + 4 Diphosphate in the cytosol. Prenyl transferase, encoded by k141_110_81.
- L-Threonine -> 2-Oxobutanoate + H+ + Ammonia in the cytosol. L-threonine deaminase, encoded by k141_44_25.
- GTP + Thymidine -> DTMP + GDP + H+ in the cytosol. Thymidine kinase GTPThymidine, encoded by k141_34_72.
- C'-(3-Indolyl)-glycerol 3-phosphate -> Glyceraldehyde 3-phosphate + Indole in the cytosol. Tryptophan synthase, encoded by k141_34_94 and k141_34_95.
- Indole + L-Serine <-> H2O + L-Tryptophan in the cytosol. Tryptophan synthase, encoded by k141_34_94 and k141_34_95.
- 3'-Phosphoadenylylselenate + Glutaredoxin (reduced) -> Glutaredoxin (oxidized) + 2 H+ + Adenosine 3',5'-bisphosphate + Selenite in the cytosol. Phosphoadenylyl selenate reductase  glutaredoxin, encoded by k141_30_75.
- Glutaredoxin (oxidized) + 2 Reduced glutathione -> Glutaredoxin (reduced) + Oxidized glutathione in the cytosol. Glutaredoxin reductase (EC 1.8.4.2), encoded by k141_30_75 or k141_56_38 or k141_60_315 or k141_92_37.
- ATP + L-Glutamate + Ammonia -> ADP + L-Glutamine + Phosphate in the cytosol. Glutamine synthetase, encoded by k141_129_4.
- L-Glutamine + H2O -> L-Glutamate + H+ + Ammonia in the cytosol. Glutaminase, encoded by k141_68_23.
- ATP + L-Glutamate + TRNA (Glu) -> AMP + L-Glutamyl-tRNA(Glu) + Diphosphate in the cytosol. Glutamyl tRNA synthetase, encoded by k141_124_132.
- Glyoxylate + 2 H+ + Nicotinamide adenine dinucleotide - reduced + Ammonia -> Glycine + H2O + Nicotinamide adenine dinucleotide in the cytosol. Glycine oxidoreductase (NADH), encoded by k141_60_367.
- Glycine + H2O + O2 -> Glyoxylate + Hydrogen peroxide + H+ + Ammonia in the cytosol. Glycine oxidase, encoded by k141_84_17.